A KEGG organism pathway
Organism: Tardiphaga sp. 709 (Prokaryotes > Bacteria > Alphaproteobacteria > Tardiphaga)
The steps and any description are KEGG's general ones. This genome's genes are matched to them by orthology.
Only part of this genome's gene assignments is listed here.

Reaction sequence 1 (genes listed for only part of it):
1. Cob(II)yrinate a,c diamide => Adenosyl cobyrinate a,c diamide. 2 ATP + 2 Cob(II)yrinate a,c diamide + [Reduced NADPH---hemoprotein reductase] <=> 2 Triphosphate + 2 Adenosyl cobyrinate a,c diamide + [Oxidized NADPH---hemoprotein reductase] (R12184, EC 2.5.1.17). Catalysed by cob(I)alamin adenosyltransferase: cobO (RSO67_08720).
2. Adenosyl cobyrinate a,c diamide => Adenosyl cobyrinate hexaamide. Reaction R05225.
3. Adenosyl cobyrinate hexaamide => Adenosyl cobinamide. ATP + Adenosyl cobyrinate hexaamide + (R)-1-Aminopropan-2-ol <=> ADP + Orthophosphate + Adenosyl cobinamide (R07302, EC 6.3.1.10). Catalysed by cobalamin biosynthesis protein CobC: cobD (RSO67_08700); adenosylcobinamide-phosphate synthase: cbiB (RSO67_08710).
4. Adenosyl cobinamide => Adenosyl cobinamide phosphate. Adenosyl cobinamide + ATP <=> Adenosyl cobinamide phosphate + ADP (R05221, EC 2.7.1.156). Catalysed by adenosylcobinamide kinase / adenosylcobinamide-phosphate guanylyltransferase: cobU (RSO67_08735). Alternatively: Adenosyl cobinamide + GTP <=> Adenosyl cobinamide phosphate + GDP (R06558, EC 2.7.1.156). Catalysed by adenosylcobinamide kinase / adenosylcobinamide-phosphate guanylyltransferase: cobU.
Alternative to steps 3-4: Adenosyl cobyrinate hexaamide => Adenosyl cobinamide phosphate. Adenosyl cobyrinate hexaamide + D-1-Aminopropan-2-ol O-phosphate + ATP <=> Adenosyl cobinamide phosphate + ADP + Orthophosphate (R06529, EC 6.3.1.10). Catalysed by cobalamin biosynthesis protein CobC: cobD; adenosylcobinamide-phosphate synthase: cbiB.
5. Adenosyl cobinamide phosphate => Adenosine-GDP-cobinamide. Adenosyl cobinamide phosphate + GTP <=> Adenosine-GDP-cobinamide + Diphosphate (R05222, EC 2.7.7.62). Catalysed by adenosylcobinamide kinase / adenosylcobinamide-phosphate guanylyltransferase: cobU.
6. New starting compound: Dimethylbenzimidazole => N1-(5-Phospho-alpha-D-ribosyl)-5,6-dimethylbenzimidazole. Nicotinate D-ribonucleotide + Dimethylbenzimidazole <=> Nicotinate + N1-(5-Phospho-alpha-D-ribosyl)-5,6-dimethylbenzimidazole + H+ (R04148, EC 2.4.2.21). Catalysed by nicotinate-nucleotide--dimethylbenzimidazole phosphoribosyltransferase: cobT (RSO67_08745).
7. N1-(5-Phospho-alpha-D-ribosyl)-5,6-dimethylbenzimidazole => alpha-Ribazole. Reaction R04594.
8. Adenosine-GDP-cobinamide + alpha-Ribazole => Cobamide coenzyme. Cobamide coenzyme + GMP <=> Adenosine-GDP-cobinamide + alpha-Ribazole (R05223, EC 2.7.8.26). Catalysed by adenosylcobinamide-GDP ribazoletransferase: cobS (RSO67_08750).

Reaction sequence 2:
1. Octanoyl-[acp] => [Lipoyl-carrier protein E2]-N6-octanoyl-L-lysine. Octanoyl-[acp] + Lipoyl-carrier protein E2 <=> [Lipoyl-carrier protein E2]-N6-octanoyl-L-lysine + Acyl-carrier protein (R12427, EC 2.3.1.181). Catalysed by lipoyl(octanoyl) transferase: lipB (RSO67_29290).
2. [Lipoyl-carrier protein E2]-N6-octanoyl-L-lysine => Enzyme N6-(dihydrolipoyl)lysine. [Lipoyl-carrier protein E2]-N6-octanoyl-L-lysine + [Fe-S] cluster scaffold protein carrying a [4Fe-4S]2+ cluster + 2 S-Adenosyl-L-methionine + 2 Reduced [2Fe-2S] ferredoxin + 8 H+ <=> Enzyme N6-(dihydrolipoyl)lysine + [Fe-S] cluster scaffold protein + 2 Hydrogen sulfide + 4 Fe2+ + 2 L-Methionine + 2 5'-Deoxyadenosine + 2 Oxidized [2Fe-2S] ferredoxin (R12423, EC 2.8.1.8). Catalysed by lipoyl synthase: lipA (RSO67_01600).
3. From the substrate of step 1: Octanoyl-[acp] => [Glycine cleavage system H]-N6-octanoyl-L-lysine. Octanoyl-[acp] + Glycine cleavage system H <=> [Glycine cleavage system H]-N6-octanoyl-L-lysine + Acyl-carrier protein (R12428, EC 2.3.1.181). Catalysed by lipoyl(octanoyl) transferase: lipB.
4. [Glycine cleavage system H]-N6-octanoyl-L-lysine => Dihydrolipoylprotein. [Glycine cleavage system H]-N6-octanoyl-L-lysine + [Fe-S] cluster scaffold protein carrying a [4Fe-4S]2+ cluster + 2 S-Adenosyl-L-methionine + 2 Reduced [2Fe-2S] ferredoxin + 8 H+ <=> Dihydrolipoylprotein + [Fe-S] cluster scaffold protein + 2 Hydrogen sulfide + 4 Fe2+ + 2 L-Methionine + 2 5'-Deoxyadenosine + 2 Oxidized [2Fe-2S] ferredoxin (R12424, EC 2.8.1.8). Catalysed by lipoyl synthase: lipA.

Reaction sequence 3 (genes listed for only part of it):
1. IMP => N6-(1,2-Dicarboxyethyl)-AMP. Reaction R01135.
2. N6-(1,2-Dicarboxyethyl)-AMP => AMP. N6-(1,2-Dicarboxyethyl)-AMP <=> Fumarate + AMP (R01083, EC 4.3.2.2). Catalysed by adenylosuccinate lyase: purB (RSO67_07035).
3. AMP => ADP. ATP + AMP <=> 2 ADP (R00127, EC 2.7.4.3). Catalysed by adenylate kinase: RSO67_05580.
4. ADP => ATP. ATP + NDP <=> ADP + Nucleoside triphosphate (R00331, EC 2.7.4.6). Catalysed by nucleoside-diphosphate kinase: ndk (RSO67_04015).

Reaction sequence 4 (genes listed for only part of it):
1. Pantothenate => D-4'-Phosphopantothenate. ATP + Pantothenate <=> ADP + D-4'-Phosphopantothenate (R03018, EC 2.7.1.33). Catalysed by type I pantothenate kinase: coaA (RSO67_17835).
2. D-4'-Phosphopantothenate => (R)-4'-Phosphopantothenoyl-L-cysteine. Reaction R04230 or R04231.
3. (R)-4'-Phosphopantothenoyl-L-cysteine => Pantetheine 4'-phosphate. Reaction R03269.
4. Pantetheine 4'-phosphate => Dephospho-CoA. ATP + Pantetheine 4'-phosphate <=> Diphosphate + Dephospho-CoA (R03035, EC 2.7.7.3). Catalysed by pantetheine-phosphate adenylyltransferase: coaD (RSO67_00905).
5. Dephospho-CoA => CoA. ATP + Dephospho-CoA <=> ADP + CoA (R00130, EC 2.7.1.24). Catalysed by dephospho-CoA kinase: coaE (RSO67_17760).

Reaction sequence 5:
1. L-Glutamate => gamma-L-Glutamyl-L-cysteine. ATP + L-Glutamate + L-Cysteine <=> ADP + Orthophosphate + gamma-L-Glutamyl-L-cysteine (R00894, EC 6.3.2.2). Catalysed by glutamate---cysteine ligase: RSO67_20310.
2. gamma-L-Glutamyl-L-cysteine => Glutathione. ATP + gamma-L-Glutamyl-L-cysteine + Glycine <=> ADP + Orthophosphate + Glutathione (R00497, EC 6.3.2.3). Catalysed by glutathione synthase: gshB (RSO67_17875).

Reaction sequence 6 (genes listed for only part of it):
1. L-Glutamate => L-Glutamyl-tRNA(Glu). tRNA(Glu) + L-Glutamate + ATP <=> L-Glutamyl-tRNA(Glu) + Diphosphate + AMP (R05578, EC 6.1.1.17). Catalysed by glutamyl-tRNA synthetase: gltX (RSO67_00365).
2. L-Glutamyl-tRNA(Glu) => (S)-4-Amino-5-oxopentanoate. Reaction R04109.
3. (S)-4-Amino-5-oxopentanoate => 5-Aminolevulinate. Reaction R02272.
4. 5-Aminolevulinate => Porphobilinogen. 2 5-Aminolevulinate <=> Porphobilinogen + 2 H2O (R00036, EC 4.2.1.24). Catalysed by porphobilinogen synthase: hemB (RSO67_04800).
5. Porphobilinogen => Hydroxymethylbilane. 4 Porphobilinogen + H2O <=> Hydroxymethylbilane + 4 Ammonia (R00084, EC 2.5.1.61). Catalysed by hydroxymethylbilane synthase: hemC (RSO67_13700).
6. Hydroxymethylbilane => Uroporphyrinogen III. Reaction R03165.
7. Uroporphyrinogen III => Coproporphyrinogen III. Reaction R03197.
8. Coproporphyrinogen III => Protoporphyrinogen IX. Coproporphyrinogen III + Oxygen <=> Protoporphyrinogen IX + 2 CO2 + 2 H2O (R03220, EC 1.3.3.3). Catalysed by coproporphyrinogen III oxidase: hemF (RSO67_12935).
9. Protoporphyrinogen IX => Protoporphyrin. Protoporphyrinogen IX + 3 Acceptor <=> Protoporphyrin + 3 Reduced acceptor (R12605, EC 1.3.99.-). Catalysed by protoporphyrinogen IX oxidase: hemJ (RSO67_17745).
10. Protoporphyrin => Heme. Protoporphyrin + Fe2+ <=> Heme + 2 H+ (R00310, EC 4.98.1.1). Catalysed by protoporphyrin/coproporphyrin ferrochelatase: hemH (RSO67_13950).

Reaction sequence 7 (genes listed for only part of it):
1. Malonyl-[acyl-carrier protein] => Malonyl-[acp] methyl ester. Reaction R09543.
2. Malonyl-[acp] methyl ester => 3-Ketoglutaryl-[acp] methyl ester. Malonyl-[acp] methyl ester + Malonyl-[acyl-carrier protein] <=> 3-Ketoglutaryl-[acp] methyl ester + CO2 + Acyl-carrier protein (R10115, EC 2.3.1.41). Catalysed by 3-oxoacyl-[acyl-carrier-protein] synthase I: fabB (RSO67_17110).
3. 3-Ketoglutaryl-[acp] methyl ester => 3-Hydroxyglutaryl-[acp] methyl ester. 3-Ketoglutaryl-[acp] methyl ester + NADPH + H+ <=> 3-Hydroxyglutaryl-[acp] methyl ester + NADP+ (R10116, EC 1.1.1.100). Catalysed by 3-oxoacyl-[acyl-carrier protein] reductase: RSO67_13880, RSO67_15415.
4. 3-Hydroxyglutaryl-[acp] methyl ester => Enoylglutaryl-[acp] methyl ester. Reaction R10117.
5. Enoylglutaryl-[acp] methyl ester => Glutaryl-[acp] methyl ester. Enoylglutaryl-[acp] methyl ester + NADPH + H+ <=> Glutaryl-[acp] methyl ester + NADP+ (R10118, EC 1.3.1.10). Catalysed by enoyl-[acyl-carrier protein] reductase I: fabI (RSO67_09955), fabI (RSO67_17115), fabI (RSO67_19910).
6. Glutaryl-[acp] methyl ester => 3-Ketopimeloyl-[acp] methyl ester. Glutaryl-[acp] methyl ester + Malonyl-[acyl-carrier protein] <=> 3-Ketopimeloyl-[acp] methyl ester + CO2 + Acyl-carrier protein (R10119, EC 2.3.1.41). Catalysed by 3-oxoacyl-[acyl-carrier-protein] synthase I: fabB.
7. 3-Ketopimeloyl-[acp] methyl ester => 3-Hydroxypimeloyl-[acp] methyl ester. 3-Ketopimeloyl-[acp] methyl ester + NADPH + H+ <=> 3-Hydroxypimeloyl-[acp] methyl ester + NADP+ (R10120, EC 1.1.1.100). Catalysed by 3-oxoacyl-[acyl-carrier protein] reductase: RSO67_13880, RSO67_15415.
8. 3-Hydroxypimeloyl-[acp] methyl ester => Enoylpimeloyl-[acp] methyl ester. Reaction R10121.
9. Enoylpimeloyl-[acp] methyl ester => Pimeloyl-[acyl-carrier protein] methyl ester. Enoylpimeloyl-[acp] methyl ester + NADPH + H+ <=> Pimeloyl-[acyl-carrier protein] methyl ester + NADP+ (R10122, EC 1.3.1.10). Catalysed by enoyl-[acyl-carrier protein] reductase I: fabI.
10. Pimeloyl-[acyl-carrier protein] methyl ester => Pimeloyl-[acyl-carrier protein]. Reaction R09725.

Reaction sequence 8 (genes listed for only part of it):
1. L-Glutamyl-tRNA(Glu) => (S)-4-Amino-5-oxopentanoate. Reaction R04109.
2. (S)-4-Amino-5-oxopentanoate => 5-Aminolevulinate. Reaction R02272.
3. 5-Aminolevulinate => Porphobilinogen. Reaction R00036 (hemB), as in step 4 of reaction sequence 6.
4. Porphobilinogen => Hydroxymethylbilane. Reaction R00084 (hemC), as in step 5 of reaction sequence 6.
5. Hydroxymethylbilane => Uroporphyrinogen III. Reaction R03165.
6. Uroporphyrinogen III => Precorrin 2. 2 S-Adenosyl-L-methionine + Uroporphyrinogen III <=> 2 S-Adenosyl-L-homocysteine + Precorrin 2 (R03194, EC 2.1.1.107). Catalysed by uroporphyrin-III C-methyltransferase / precorrin-2 dehydrogenase / sirohydrochlorin ferrochelatase: cysG (RSO67_09575).
7. Precorrin 2 => Sirohydrochlorin. Precorrin 2 + NAD+ <=> Sirohydrochlorin + NADH + H+ (R03947, EC 1.3.1.76). Catalysed by uroporphyrin-III C-methyltransferase / precorrin-2 dehydrogenase / sirohydrochlorin ferrochelatase: cysG.
8. Sirohydrochlorin => Siroheme. Siroheme + 2 H+ <=> Fe2+ + Sirohydrochlorin (R02864, EC 4.99.1.4). Catalysed by uroporphyrin-III C-methyltransferase / precorrin-2 dehydrogenase / sirohydrochlorin ferrochelatase: cysG.

Reaction sequence 9 (genes listed for only part of it):
1. L-Aspartate => Iminoaspartate. Reaction R00481 or R07410 or R07407.
2. Iminoaspartate => Quinolinate. Quinolinate + 2 H2O + Orthophosphate <=> Iminoaspartate + Glycerone phosphate (R04292, EC 2.5.1.72). Catalysed by quinolinate synthase: nadA (RSO67_25490).
3. Quinolinate => Nicotinate D-ribonucleotide. Nicotinate D-ribonucleotide + Diphosphate + CO2 <=> Quinolinate + 5-Phospho-alpha-D-ribose 1-diphosphate (R03348, EC 2.4.2.19). Catalysed by nicotinate-nucleotide pyrophosphorylase (carboxylating): nadC (RSO67_25480).
4. Nicotinate D-ribonucleotide => Deamino-NAD+. ATP + Nicotinate D-ribonucleotide <=> Diphosphate + Deamino-NAD+ (R03005, EC 2.7.7.18). Catalysed by nicotinate-nucleotide adenylyltransferase: RSO67_17380.
5. Deamino-NAD+ => NAD+. ATP + Deamino-NAD+ + L-Glutamine + H2O <=> AMP + Diphosphate + NAD+ + L-Glutamate (R00257, EC 6.3.5.1). Catalysed by NAD+ synthase (glutamine-hydrolysing): RSO67_27490.

Reaction sequence 10 (genes listed for only part of it):
1. UMP <=> UDP. ATP + UMP <=> ADP + UDP (R00158, EC 2.7.4.22). Catalysed by uridylate kinase: pyrH (RSO67_00300).
2. UDP <=> UTP. ATP + UDP <=> ADP + UTP (R00156, EC 2.7.4.6). Catalysed by nucleoside-diphosphate kinase: ndk.
3. UTP => CTP. Reaction R00571 or R00573.
4. CTP <=> CDP. ATP + CDP <=> ADP + CTP (R00570, EC 2.7.4.6). Catalysed by nucleoside-diphosphate kinase: ndk.

Reaction sequence 11 (genes listed for only part of it):
1. Tetrahydrofolate => 5,10-Methylenetetrahydrofolate. 5,10-Methylenetetrahydrofolate + Glycine + H2O <=> Tetrahydrofolate + L-Serine (R00945, EC 2.1.2.1). Catalysed by glycine hydroxymethyltransferase: glyA (RSO67_04760), glyA (RSO67_19030).
2. 5,10-Methylenetetrahydrofolate <=> 5,10-Methenyltetrahydrofolate. 5,10-Methylenetetrahydrofolate + NADP+ <=> 5,10-Methenyltetrahydrofolate + NADPH (R01220, EC 1.5.1.5). Catalysed by methylenetetrahydrofolate dehydrogenase (NADP+) / methenyltetrahydrofolate cyclohydrolase: folD (RSO67_18860).
3. 5,10-Methenyltetrahydrofolate <=> 10-Formyltetrahydrofolate. 5,10-Methenyltetrahydrofolate + H2O <=> 10-Formyltetrahydrofolate + H+ (R01655, EC 3.5.4.9). Catalysed by methylenetetrahydrofolate dehydrogenase (NADP+) / methenyltetrahydrofolate cyclohydrolase: folD.
4. 10-Formyltetrahydrofolate => Tetrahydrofolate. Reaction R00943.

Reaction sequence 12 (genes listed for only part of it):
1. 3-Methyl-2-oxobutanoic acid => 2-Dehydropantoate. 5,10-Methylenetetrahydrofolate + 3-Methyl-2-oxobutanoic acid + H2O <=> Tetrahydrofolate + 2-Dehydropantoate (R01226, EC 2.1.2.11). Catalysed by 3-methyl-2-oxobutanoate hydroxymethyltransferase: panB (RSO67_04365).
2. 2-Dehydropantoate => (R)-Pantoate. Reaction R02472.
3. New starting compound: Spermine => 3-Aminopropanal. Reaction R09076.
4. 3-Aminopropanal => beta-Alanine. 3-Aminopropanal + NAD+ + H2O <=> beta-Alanine + NADH + H+ (R00904, EC 1.2.1.3). Catalysed by aldehyde dehydrogenase (NAD+): RSO67_25355, RSO67_25720.
5. (R)-Pantoate + beta-Alanine => Pantothenate. ATP + (R)-Pantoate + beta-Alanine <=> AMP + Diphosphate + Pantothenate (R02473, EC 6.3.2.1). Catalysed by pantoate--beta-alanine ligase: panC (RSO67_05390).

Reaction sequence 13 (genes listed for only part of it):
1. Glycine + NAD+ => ADP-5-ethyl-4-methylthiazole-2-carboxylate. Reaction R12026.
2. ADP-5-ethyl-4-methylthiazole-2-carboxylate => 2-(2-Carboxy-4-methylthiazol-5-yl)ethyl phosphate. Reaction R10711.
3. New starting compound: Aminoimidazole ribotide => 4-Amino-2-methyl-5-(phosphooxymethyl)pyrimidine. Aminoimidazole ribotide + S-Adenosyl-L-methionine <=> 4-Amino-2-methyl-5-(phosphooxymethyl)pyrimidine + 5'-Deoxyadenosine + L-Methionine + Formate + CO (R03472, EC 4.1.99.17). Catalysed by phosphomethylpyrimidine synthase: thiC (RSO67_26700).
4. 4-Amino-2-methyl-5-(phosphooxymethyl)pyrimidine => 4-Amino-5-hydroxymethyl-2-methylpyrimidine diphosphate. ATP + 4-Amino-2-methyl-5-(phosphooxymethyl)pyrimidine <=> ADP + 4-Amino-5-hydroxymethyl-2-methylpyrimidine diphosphate (R04509, EC 2.7.4.7). Catalysed by hydroxymethylpyrimidine/phosphomethylpyrimidine kinase: thiD (RSO67_08390).
5. 4-Amino-5-hydroxymethyl-2-methylpyrimidine diphosphate + 2-(2-Carboxy-4-methylthiazol-5-yl)ethyl phosphate => Thiamin monophosphate. Reaction R10712.
6. Thiamin monophosphate => Thiamin diphosphate. ATP + Thiamin monophosphate <=> ADP + Thiamin diphosphate (R00617, EC 2.7.4.16). Catalysed by thiamine-monophosphate kinase: thiL (RSO67_04730).

Further reactions:
Hydrogenobyrinate a,c diamide => Cob(II)yrinate a,c diamide. Hydrogenobyrinate a,c diamide + Cobalt ion + ATP + H2O <=> Cob(II)yrinate a,c diamide + Orthophosphate + ADP + H+ (R05227, EC 6.6.1.2). Catalysed by cobaltochelatase CobN: cobN (RSO67_08725); cobaltochelatase CobS: cobS (RSO67_15445); cobaltochelatase CobT: cobT (RSO67_15435).
GTP => 2,5-Diamino-6-(5-phospho-D-ribosylamino)pyrimidin-4(3H)-one. GTP + 4 H2O <=> Formate + 2,5-Diamino-6-(5-phospho-D-ribosylamino)pyrimidin-4(3H)-one + 2 Orthophosphate (R00425, EC 3.5.4.25). Catalysed by 3,4-dihydroxy 2-butanone 4-phosphate synthase / GTP cyclohydrolase II: ribB (RSO67_22760).
2,5-Diamino-6-(5-phospho-D-ribosylamino)pyrimidin-4(3H)-one => 5-Amino-6-(5'-phosphoribosylamino)uracil. 2,5-Diamino-6-(5-phospho-D-ribosylamino)pyrimidin-4(3H)-one + H2O <=> 5-Amino-6-(5'-phosphoribosylamino)uracil + Ammonia (R03459, EC 3.5.4.26). Catalysed by diaminohydroxyphosphoribosylaminopyrimidine deaminase / 5-amino-6-(5-phosphoribosylamino)uracil reductase: ribD (RSO67_04750).
5-Amino-6-(5'-phosphoribosylamino)uracil => 5-Amino-6-(5'-phospho-D-ribitylamino)uracil. 5-Amino-6-(5'-phospho-D-ribitylamino)uracil + NADP+ <=> 5-Amino-6-(5'-phosphoribosylamino)uracil + NADPH + H+ (R03458, EC 1.1.1.193). Catalysed by diaminohydroxyphosphoribosylaminopyrimidine deaminase / 5-amino-6-(5-phosphoribosylamino)uracil reductase: ribD.
D-Ribulose 5-phosphate => L-3,4-Dihydroxybutan-2-one 4-phosphate. D-Ribulose 5-phosphate <=> L-3,4-Dihydroxybutan-2-one 4-phosphate + Formate (R07281, EC 4.1.99.12). Catalysed by 3,4-dihydroxy 2-butanone 4-phosphate synthase / GTP cyclohydrolase II: ribB.
Demethylmenaquinol => Menaquinol. Demethylmenaquinol + S-Adenosyl-L-methionine <=> Menaquinol + S-Adenosyl-L-homocysteine (R09736, EC 2.1.1.163). Catalysed by demethylmenaquinone methyltransferase / 2-methoxy-6-polyprenyl-1,4-benzoquinol methylase: ubiE (RSO67_18395).
4-Hydroxybenzoate + all-trans-Polyprenyl diphosphate => 4-Hydroxy-3-polyprenylbenzoate. all-trans-Polyprenyl diphosphate + 4-Hydroxybenzoate <=> 4-Hydroxy-3-polyprenylbenzoate + Diphosphate (R05000, EC 2.5.1.39). Catalysed by 4-hydroxybenzoate polyprenyltransferase: ubiA (RSO67_23430).
2-Polyprenyl-6-hydroxyphenol => 2-Polyprenyl-6-methoxyphenol. 2-Polyprenyl-6-hydroxyphenol + S-Adenosyl-L-methionine <=> 2-Polyprenyl-6-methoxyphenol + S-Adenosyl-L-homocysteine (R08769, EC 2.1.1.222). Catalysed by 2-polyprenyl-6-hydroxyphenyl methylase / 3-demethylubiquinone-9 3-methyltransferase: ubiG (RSO67_15100).
2-Methoxy-6-all-trans-polyprenyl-1,4-benzoquinol => 5-Methoxy-2-methyl-3-(all-trans-polyprenyl)benzene-1,4-diol. S-Adenosyl-L-methionine + 2-Methoxy-6-all-trans-polyprenyl-1,4-benzoquinol <=> S-Adenosyl-L-homocysteine + 5-Methoxy-2-methyl-3-(all-trans-polyprenyl)benzene-1,4-diol (R09737, EC 2.1.1.201). Catalysed by demethylmenaquinone methyltransferase / 2-methoxy-6-polyprenyl-1,4-benzoquinol methylase: ubiE.
3-Demethylubiquinol => Ubiquinol. S-Adenosyl-L-methionine + 3-Demethylubiquinol <=> S-Adenosyl-L-homocysteine + Ubiquinol (R12657, EC 2.1.1.64). Catalysed by 2-polyprenyl-6-hydroxyphenyl methylase / 3-demethylubiquinone-9 3-methyltransferase: ubiG.
Coproporphyrin III => Fe-coproporphyrin III. Fe-coproporphyrin III + 2 H+ <=> Coproporphyrin III + Fe2+ (R11329, EC 4.99.1.9). Catalysed by protoporphyrin/coproporphyrin ferrochelatase: hemH.
Glycine => 5-Aminolevulinate. Succinyl-CoA + Glycine <=> 5-Aminolevulinate + CoA + CO2 (R00830, EC 2.3.1.37). Catalysed by 5-aminolevulinate synthase: hemA (RSO67_20500).
7,8-Dihydroneopterin => 6-(Hydroxymethyl)-7,8-dihydropterin. 7,8-Dihydroneopterin <=> Glycolaldehyde + 6-(Hydroxymethyl)-7,8-dihydropterin (R03504, EC 4.1.2.25). Catalysed by 7,8-dihydroneopterin aldolase/epimerase/oxygenase: folB (RSO67_28205).
6-(Hydroxymethyl)-7,8-dihydropterin => Dihydropteroate. 6-(Hydroxymethyl)-7,8-dihydropterin + 4-Aminobenzoate <=> Dihydropteroate + H2O (R03066, EC 2.5.1.15). Catalysed by dihydropteroate synthase: folP (RSO67_28210).
6-Hydroxymethyl-7,8-dihydropterin diphosphate => Dihydropteroate. 6-Hydroxymethyl-7,8-dihydropterin diphosphate + 4-Aminobenzoate <=> Diphosphate + Dihydropteroate (R03067, EC 2.5.1.15). Catalysed by dihydropteroate synthase: folP.
L-Gulonate => L-Gulono-1,4-lactone. L-Gulono-1,4-lactone + H2O <=> L-Gulonate (R02933, EC 3.1.1.17). Catalysed by gluconolactonase: RSO67_07685.
O-Phospho-4-hydroxy-L-threonine => 2-Amino-3-oxo-4-phosphonooxybutyrate. O-Phospho-4-hydroxy-L-threonine + NAD+ <=> 2-Amino-3-oxo-4-phosphonooxybutyrate + NADH + H+ (R05681, EC 1.1.1.262). Catalysed by 4-hydroxythreonine-4-phosphate dehydrogenase: pdxA (RSO67_04070).
2-Amino-3-oxo-4-phosphonooxybutyrate => 3-Amino-2-oxopropyl phosphate. 2-Amino-3-oxo-4-phosphonooxybutyrate <=> 3-Amino-2-oxopropyl phosphate + CO2 (R07406, EC 1.1.1.262). Catalysed by 4-hydroxythreonine-4-phosphate dehydrogenase: pdxA.
Pyridoxine phosphate => Pyridoxal phosphate. Pyridoxine phosphate + Oxygen <=> Hydrogen peroxide + Pyridoxal phosphate (R00278, EC 1.4.3.5). Catalysed by pyridoxamine 5'-phosphate oxidase: pdxH (RSO67_09980).
L-Glutamine => Carbamoyl phosphate. 2 ATP + L-Glutamine + HCO3- + H2O <=> 2 ADP + Orthophosphate + L-Glutamate + Carbamoyl phosphate (R00575, EC 6.3.5.5). Catalysed by carbamoyl-phosphate synthase large subunit: carB (RSO67_13140); carbamoyl-phosphate synthase small subunit: carA (RSO67_10020).
N-Carbamoyl-L-aspartate => (S)-Dihydroorotate. (S)-Dihydroorotate + H2O <=> N-Carbamoyl-L-aspartate (R01993, EC 3.5.2.3). Catalysed by dihydroorotase: RSO67_03605, RSO67_05105.
Orotate + 5-Phospho-alpha-D-ribose 1-diphosphate => Orotidine 5'-phosphate. Orotidine 5'-phosphate + Diphosphate <=> Orotate + 5-Phospho-alpha-D-ribose 1-diphosphate (R01870, EC 2.4.2.10). Catalysed by orotate phosphoribosyltransferase: pyrE (RSO67_20950).
Orotidine 5'-phosphate => UMP. Orotidine 5'-phosphate <=> UMP + CO2 (R00965, EC 4.1.1.23). Catalysed by orotidine-5'-phosphate decarboxylase: pyrF (RSO67_17960).
Dethiobiotin => Biotin. Dethiobiotin + Sulfur donor + 2 S-Adenosyl-L-methionine + 2 e- + 2 H+ <=> Biotin + 2 L-Methionine + 2 5'-Deoxyadenosine (R01078, EC 2.8.1.6). Catalysed by biotin synthase: bioB (RSO67_20510).
GTP => (8S)-3',8-Cyclo-7,8-dihydroguanosine 5'-triphosphate. GTP + S-Adenosyl-L-methionine + Reduced acceptor <=> (8S)-3',8-Cyclo-7,8-dihydroguanosine 5'-triphosphate + 5'-Deoxyadenosine + L-Methionine + Acceptor (R09394, EC 4.1.99.22). Catalysed by GTP 3',8-cyclase: moaA (RSO67_28800).
(8S)-3',8-Cyclo-7,8-dihydroguanosine 5'-triphosphate => Precursor Z. (8S)-3',8-Cyclo-7,8-dihydroguanosine 5'-triphosphate + H2O <=> Precursor Z + Diphosphate (R11372, EC 4.6.1.17). Catalysed by cyclic pyranopterin monophosphate synthase: moaC (RSO67_00455).
Molybdopterin => Adenylated molybdopterin. ATP + Molybdopterin <=> Diphosphate + Adenylated molybdopterin (R09726, EC 2.7.7.75). Catalysed by molybdopterin adenylyltransferase: moaB (RSO67_22305).
Phylloquinone => Phylloquinol. Phylloquinone + NADH + H+ <=> Phylloquinol + NAD+ (R03816, EC 1.6.5.2). Catalysed by NAD(P)H dehydrogenase (quinone): wrbA (RSO67_22050).
Heme => Heme O. Heme + H2O + trans,trans-Farnesyl diphosphate <=> Heme O + Diphosphate (R07411, EC 2.5.1.141). Catalysed by heme o synthase: RSO67_20380.
GTP => 7,8-Dihydroneopterin 3'-triphosphate. GTP + H2O <=> 7,8-Dihydroneopterin 3'-triphosphate + Formate (R00424, EC 3.5.4.16). Catalysed by GTP cyclohydrolase IA: folE (RSO67_06350).
7,8-Dihydroneopterin 3'-triphosphate => 6-Pyruvoyltetrahydropterin. 7,8-Dihydroneopterin 3'-triphosphate <=> 6-Pyruvoyltetrahydropterin + Triphosphate (R04286, EC 4.2.3.12). Catalysed by 6-pyruvoyltetrahydropterin/6-carboxytetrahydropterin synthase: RSO67_21905.
Menaquinone => Menaquinol. Menaquinone + H+ + NADH <=> Menaquinol + NAD+ (R02964, EC 1.6.5.2). Catalysed by NAD(P)H dehydrogenase (quinone): wrbA.
4-Amino-5-hydroxymethyl-2-methylpyrimidine => 4-Amino-2-methyl-5-(phosphooxymethyl)pyrimidine. ATP + 4-Amino-5-hydroxymethyl-2-methylpyrimidine <=> ADP + 4-Amino-2-methyl-5-(phosphooxymethyl)pyrimidine (R03471, EC 2.7.1.49). Catalysed by hydroxymethylpyrimidine/phosphomethylpyrimidine kinase: thiD.
Enzyme N6-(dihydrolipoyl)lysine <=> Enzyme N6-(lipoyl)lysine. Enzyme N6-(dihydrolipoyl)lysine + NAD+ <=> Enzyme N6-(lipoyl)lysine + NADH + H+ (R07618, EC 1.8.1.4). Catalysed by dihydrolipoyl dehydrogenase: lpdA (RSO67_00615), lpdA (RSO67_17275).
L-Methionine => S-Adenosyl-L-methionine. Orthophosphate + Diphosphate + S-Adenosyl-L-methionine <=> ATP + L-Methionine + H2O (R00177, EC 2.5.1.6). Catalysed by S-adenosylmethionine synthetase: metK (RSO67_27735).
Nicotinamide => Nicotinate. Nicotinamide + H2O <=> Nicotinate + Ammonia (R01268, EC 3.5.1.19). Catalysed by nicotinamidase/pyrazinamidase: pncA (RSO67_17920).
Nicotinate => Nicotinate D-ribonucleotide. Nicotinate D-ribonucleotide + Diphosphate + ADP + Orthophosphate <=> Nicotinate + 5-Phospho-alpha-D-ribose 1-diphosphate + ATP + H2O + H+ (R01724, EC 6.3.4.21). Catalysed by nicotinate phosphoribosyltransferase: pncB (RSO67_28640).
Cob(I)alamin => Cobamide coenzyme. ATP + Cob(I)alamin <=> Triphosphate + Cobamide coenzyme (R01492, EC 2.5.1.17). Catalysed by cob(I)alamin adenosyltransferase: cobO.
3-(4-Hydroxyphenyl)pyruvate => Homogentisate. 3-(4-Hydroxyphenyl)pyruvate + Oxygen <=> Homogentisate + CO2 (R02521, EC 1.13.11.27). Catalysed by 4-hydroxyphenylpyruvate dioxygenase: hppD (RSO67_19620).
Reduced FMN => Dimethylbenzimidazole. Reduced FMN + Oxygen <=> Dimethylbenzimidazole + D-Erythrose 4-phosphate + H2O (R09083, EC 1.13.11.79). Catalysed by 5,6-dimethylbenzimidazole synthase: bluB (RSO67_05520).

Other genes on the map:
folK (RSO67_28200): 2-amino-4-hydroxy-6-hydroxymethyldihydropteridine diphosphokinase [K00950; EC 2.7.6.3]

This pathway is Biosynthesis of cofactors - Tardiphaga sp. 709.
KEGG pathway tard01240
Class: Pathway map

Modules complete in this genome:
Adenine ribonucleotide biosynthesis, IMP => ADP,ATP (M00049)
Glutathione biosynthesis, glutamate => glutathione (M00118)
Coenzyme A biosynthesis, pantothenate => CoA (M00120)
Cobalamin biosynthesis, cobyrinate a,c-diamide => cobalamin (M00122)
Lipoic acid biosynthesis, plants and bacteria, octanoyl-ACP => dihydrolipoyl-E2/H (M00881)
